toxoflavin biosynthesis in an organism or community that the file does not name
Subsystem of 378_genome (pavan-kumar-s/community_modelling), a genome-scale metabolic model of an organism or community that the file does not name. It holds 5 reactions and 3 genes.

reaction | equation | compartment | EC | gene rule | PMID
rxn00300_c0: GTP 7,8-8,9-dihydrolase (diphosphate-forming) | 3 H2O + GTP => 3 H+ + PPi + Formate + 2,5-Diamino-6-(5'-phosphoribosylamino)-4-pyrimidineone | cytosol | 3.5.4.25 | NODE_3_564274_565476 | -
rxn02475_c0: 2,5-Diamino-6-hydroxy-4-(5-phosphoribosylamino)-pyrimidine 2-aminohydrolase | H+ + H2O + 2,5-Diamino-6-(5'-phosphoribosylamino)-4-pyrimidineone => NH3 + 5-Amino-6--5-phosphoribosylaminouracil | cytosol | 3.5.4.26 | NODE_3_341385_340456 | -
rxn02474_c0: 5-amino-6-(5-phosphoribitylamino)uracil:NADP+ 1'-oxidoreductase | NADP + 5-Amino-6--5-phosphoribitylaminouracil <=> H+ + NADPH + 5-Amino-6--5-phosphoribosylaminouracil | cytosol | 1.1.1.193 | NODE_3_341385_340456 | -
rxn10506_c0: 2,5-diamino-6-ribitylamino-4(3H)-pyrimidinone 5'-phosphate deaminase | H+ + H2O + 2,5-diamino-6-ribitylamino-4(3H)-pyrimidinone 5'-phosphate => NH3 + 5-Amino-6--5-phosphoribitylaminouracil | cytosol | 3.5.4.26 | NODE_3_341385_340456 | -
rxn05039_c0: pyrimidine phosphatase | H2O + 5-Amino-6--5-phosphoribitylaminouracil => Phosphate + 4--1-D-Ribitylamino-5-aminouracil | cytosol | 3.1.3.104 | NODE_1_1528515_1527898 | -

Genes: NODE_3_564274_565476, NODE_3_341385_340456, NODE_1_1528515_1527898